One subsystem of S1SBMLmodel (Ilchaffurin/Cobrapy_analysis_internship), a genome-scale metabolic model of Homo sapiens: 4 reactions and 4 genes.

- L-Histidine -> Ammonia + Urocanate in the cytosol. HISD L-Histidine --> Urocanate + Ammonia (EC 4.3.1.3), encoded by HAL.
- H2O + Urocanate -> 4-Imidazolone-5-propanoate in the cytosol. URCN Urocanate + H2O --> 4-Imidazolone-5-propanoate (EC 4.2.1.49), encoded by UROC1.
- H2O + 4-Imidazolone-5-propanoate -> H + N-Formimino-L-glutamate in the cytosol. IZPN 4-Imidazolone-5-propanoate + H2O --> N-Formimino-L-glutamate (EC 3.5.2.7), encoded by AMDHD1.
- H + Tetrahydrofolate + N-Formimino-L-glutamate <-> L-Glutamate + 5-Formiminotetrahydrofolate in the cytosol. GluForTx 5-Formiminotetrahydrofolate + L-Glutamate --> Tetrahydrofolate + N-Formimino-L-glutamate (EC 2.1.2.5), encoded by FTCD.

Subsystem: Histidine degradation